Lysine biosynthesis in Toxoplasma gondii ME49
Subsystem of model_Tgondii_diamond (BioSystemsUM/merlinv4_paper), a genome-scale metabolic model of Toxoplasma gondii ME49. It holds 7 reactions and 5 genes.

reaction | equation | compartment | EC | gene rule | PMID
(2R,3R)-3-Methylglutamyl-5-semialdehyde-N6-lysine <=> L-Pyrrolysine + H2O | (2R,3R)-3-Methylglutamyl-5-semialdehyde-N6-lysine ⇌ H2O + L-Pyrrolysine | inside | - | - | -
L-Aspartate 4-semialdehyde + Orthophosphate + NADP+ <=> 4-Phospho-L-aspartate + NADPH + H+ | NADP+ + L-Aspartate 4-semialdehyde + Orthophosphate ⇌ H+ + 4-Phospho-L-aspartate + NADPH | inside | 1.2.1.11 | TGME49_205420 | -
ATP + L-Aspartate <=> ADP + 4-Phospho-L-aspartate | L-Aspartate + ATP ⇌ ADP + 4-Phospho-L-aspartate | inside | 2.7.2.4 | TGME49_227090 | -
meso-2,6-Diaminoheptanedioate <=> L-Lysine + CO2 | meso-2,6-Diaminoheptanedioate ⇌ L-Lysine + CO2 | inside | 4.1.1.20 | TGME49_278740 | -
2,3,4,5-Tetrahydrodipicolinate + NADP+ + H2O <=> (2S,4S)-4-Hydroxy-2,3,4,5-tetrahydrodipicolinate + NADPH + H+ | H2O + 2,3,4,5-Tetrahydrodipicolinate + NADP+ ⇌ H+ + NADPH + (2S,4S)-4-Hydroxy-2,3,4,5-tetrahydrodipicolinate | inside | 1.17.1.8 | TGME49_243680 | -
2,3,4,5-Tetrahydrodipicolinate + NAD+ + H2O <=> (2S,4S)-4-Hydroxy-2,3,4,5-tetrahydrodipicolinate + NADH + H+ | H2O + 2,3,4,5-Tetrahydrodipicolinate + NAD+ ⇌ H+ + NADH + (2S,4S)-4-Hydroxy-2,3,4,5-tetrahydrodipicolinate | inside | 1.17.1.8 | TGME49_243680 | -
L-Aspartate 4-semialdehyde + Pyruvate <=> (2S,4S)-4-Hydroxy-2,3,4,5-tetrahydrodipicolinate + H2O | L-Aspartate 4-semialdehyde + Pyruvate ⇌ H2O + (2S,4S)-4-Hydroxy-2,3,4,5-tetrahydrodipicolinate | inside | 4.3.3.7 | TGME49_242300 | -

Genes: TGME49_205420, TGME49_278740, TGME49_243680, TGME49_227090, TGME49_242300